Pentose and glucuronate interconversions in Sphingomonas paucimobilis HER1398
Subsystem of AGORA 1.03 Sphingomonas paucimobilis HER1398, a genome-scale metabolic model of Sphingomonas paucimobilis HER1398. It holds 12 reactions and 15 genes.

reaction | equation | compartment | EC | gene rule | PMID
arabinose-5-phosphate isomerase | D-ribulose 5-phosphate(2-) ⇌ D-Arabinose 5-phosphate | cytosol | 5.3.1.13 | g.210585.CDS.2565 | -
altronate hydrolase | D-Altronate → 2-Dehydro-3-deoxy-D-gluconate + H2O | cytosol | 4.2.1.7 | g.210585.CDS.2364 | -
2-dehydro-3-deoxygluconokinase | 2-Dehydro-3-deoxy-D-gluconate + ATP → 2-Dehydro-3-deoxy-D-gluconate 6-phosphate + ADP + H+ | cytosol | 2.7.1.178, 2.7.1.45 | g.210585.CDS.2572 | -
D ribose aldose ketose isomerase | D-ribose ⇌ D-ribulose | cytosol | - | g.210585.CDS.522 | -
Mannonate oxidoreductase | D-Mannonate + NAD+ ⇌ D-Fructuronate + H+ + NADH | cytosol | 1.1.1.57 | g.210585.CDS.166 | -
D-mannonate hydrolyase | D-Mannonate → 2-Dehydro-3-deoxy-D-gluconate + H2O | cytosol | 4.2.1.8 | g.210585.CDS.288 | -
ATP:D-ribulose-5-phosphate 1-phosphotransferase | ATP + D-ribulose 5-phosphate(2-) ⇌ ADP + H+ + D-Ribulose 1,5-bisphosphate | cytosol | - | g.210585.CDS.1233 | -
L-ribulose-5-phosphate 3-epimerase | L-Ribulose 5-phosphate ⇌ L-Xylulose 5-phosphate | cytosol | - | g.210585.CDS.712 | -
L-ribulose-phosphate 4-epimerase | L-Ribulose 5-phosphate ⇌ D-xylulose 5-phosphate(2-) | cytosol | 5.1.3.4 | g.210585.CDS.365 or g.210585.CDS.3218 | -
tagaturonate reductase | D-Altronate + NAD+ ⇌ H+ + NADH + D-Tagaturonate | cytosol | 1.1.1.58 | g.210585.CDS.2249 | -
UDPglucoseNAD+ oxidoreductase | H2O + 2 NAD+ + UDPglucose ⇌ 3 H+ + 2 NADH + UDP-D-glucuronate | cytosol | - | g.210585.CDS.810 or g.210585.CDS.3252 or g.210585.CDS.3856 | -
xylose isomerase | aldehydo-D-xylose ⇌ D-xylulose | cytosol | 5.3.1.5 | g.210585.CDS.207 | -